Cardiolipin Biosynthesis CL(i-12:0/17:0/i-19:0/i-22:0) (SMP0665309)

Organism: Rattus norvegicus
Category: Metabolite Pathway / Metabolic
Propagated by homology from SMP0224800

Summary
Cardiolipin (CL) is an important component of the inner mitochondrial membrane where it constitutes about 20% of the total lipid composition. It is essential for the optimal function of numerous enzymes that are involved in mitochondrial energy metabolism (Wikipedia). Cardiolipin biosynthesis occurs mainly in the mitochondria, but there also exists an alternative synthesis route for CDP-diacylglycerol that takes place in the endoplasmic reticulum. This second route may supplement this pathway. All membrane-localized enzymes are coloured dark green in the image. First, dihydroxyacetone phosphate (or glycerone phosphate) from glycolysis is used by the cytosolic enzyme glycerol-3-phosphate dehydrogenase [NAD(+)] to synthesize sn-glycerol 3-phosphate. Second, the mitochondrial outer membrane enzyme glycerol-3-phosphate acyltransferase esterifies an acyl-group to the sn-1 position of sn-glycerol 3-phosphate to form 1-acyl-sn-glycerol 3-phosphate (lysophosphatidic acid or LPA). Third, the enzyme 1-acyl-sn-glycerol-3-phosphate acyltransferase converts LPA into phosphatidic acid (PA or 1,2-diacyl-sn-glycerol 3-phosphate) by esterifying an acyl-group to the sn-2 position of the glycerol backbone. PA is then transferred to the inner mitochondrial membrane to continue cardiolipin synthesis. Fourth, magnesium-dependent phosphatidate cytidylyltransferase catalyzes the conversion of PA into CDP-diacylglycerol. Fifth, CDP-diacylglycerol--glycerol-3-phosphate 3-phosphatidyltransferase synthesizes phosphatidylglycerophosphate (PGP). Sixth, phosphatidylglycerophosphatase and protein-tyrosine phosphatase dephosphorylates PGP to form phosphatidylglycerol (PG). Last, cardiolipin synthase catalyzes the synthesis of cardiolipin by transferring a phosphatidyl group from a second CDP-diacylglycerol to PG. It requires a divalent metal cation cofactor.

References
PMID 15057822, PMID 22673903, PMID 15489334, PMID 15632090